Starch and sucrose metabolism in an organism or community that the file does not name
Subsystem of NP_bin_25_pep (JianfengLiu1/Biohydrogen_GEMs_iMeta), a genome-scale metabolic model of an organism or community that the file does not name. It holds 7 reactions and 8 genes.
The model file names no subsystems; reactions are grouped by the subsystem or pathway that their identifiers have in BiGG, VMH, KEGG or MetaCyc, so a group may be only a fragment of its pathway.

1. 6PHBG_2
   Cellobiose 6 phosphate C12H21O14P + H2O -> D-Glucose 6-phosphate + D-Glucose + 2 H+  (cytosol)
   Genes: NP_bin_25_GM000588

2. Beta-glucosidase (BGLA), EC 3.2.1.21, 3.2.1.74
   Cellobiose + H2O <-> 2 D-Glucose  (cytosol)
   Genes: NP_bin_25_GM000651 or NP_bin_25_GM001531

3. Alpha glucosidase (MALT), EC 3.2.1.20
   H2O + Maltose -> 2 D-Glucose  (cytosol)
   Genes: NP_bin_25_GM001056 or NP_bin_25_GM001108

4. Maltose phosphorylase (MPL), EC 2.4.1.8
   Maltose + Phosphate -> Beta D Glucose 1 phosphate + D-Glucose  (cytosol)
   Genes: NP_bin_25_GM001852

5. PGMT_2
   Beta D Glucose 1 phosphate -> D-Glucose 6-phosphate  (cytosol)
   Genes: NP_bin_25_GM001851

6. 1 4 alpha glucan branching enzyme  glyg4n   bglyg4n (GLBRAN3)
   Glycogen 4 units linear glucan -> Branching glycogen 4 units  (cytosol)
   Genes: NP_bin_25_GM000845

7. Glycogen debranching enzyme  bglyg4n   glyg4n (GLDBRAN3)
   Branching glycogen 4 units -> Glycogen 4 units linear glucan  (cytosol)

Genes: NP_bin_25_GM000588, NP_bin_25_GM000651, NP_bin_25_GM001531, NP_bin_25_GM000845, NP_bin_25_GM001056, NP_bin_25_GM001108, NP_bin_25_GM001852, NP_bin_25_GM001851